miBC2022_Pumilibacter_muris_CLA_AA_M08-draft (thh32/MiMiC2): starch biosynthesis
Organism: an organism or community that the file does not name
14 reactions and 5 genes.

1. ATP:alpha-D-glucose-1-phosphate adenylyltransferase, EC 2.7.7.27
   ATP + Glucose-1-phosphate ⇌ PPi + ADPglucose  (cytosol)
   Genes: NODE_2_length_407529_cov_358.911617_32246_31077

2. glycogen synthase (ADPGlc), EC 2.4.1.21
   ADPglucose + glycogen(n-1) → ADP + Glycogen  (cytosol)
   Genes: NODE_2_length_407529_cov_358.911617_29650_28232

3. 1,4-alpha-glucan branching enzyme, EC 2.4.1.18
   Amylose ⇌ Glycogen  (cytosol)
   Genes: NODE_2_length_407529_cov_358.911617_34181_32376

4. alpha-D-Glucose 1-phosphate 1,6-phosphomutase, EC 5.4.2.2, 2.7.5.1
   Glucose-1-phosphate ⇌ D-glucose-6-phosphate  (cytosol)
   Genes: NODE_7_length_161188_cov_341.758775_77512_75989

5. D-glucose-6-phosphate aldose-ketose-isomerase, EC 5.3.1.9
   D-glucose-6-phosphate ⇌ D-fructose-6-phosphate  (cytosol)
   Genes: NODE_1_length_542186_cov_348.989008_220667_221995

6. beta-D-Glucose 6-phosphate ketol-isomerase, EC 5.3.1.9
   beta-D-Glucose 6-phosphate ⇌ D-fructose-6-phosphate  (cytosol)
   Genes: NODE_1_length_542186_cov_348.989008_220667_221995

7. alpha-D-Glucose 6-phosphate ketol-isomerase, EC 5.3.1.9
   D-glucose-6-phosphate ⇌ beta-D-Glucose 6-phosphate  (cytosol)
   Genes: NODE_1_length_542186_cov_348.989008_220667_221995

8. alpha-D-glucose 1,6-phosphomutase, EC 5.4.2.2, 2.7.5.1
   Glucose-1-phosphate ⇌ beta-D-Glucose 6-phosphate  (cytosol)
   Genes: NODE_7_length_161188_cov_341.758775_77512_75989

9. D-Ribose 1,5-phosphomutase, EC 5.4.2.2, 2.7.5.1
   Ribose 1-phosphate ⇌ ribose-5-phosphate  (cytosol)
   Genes: NODE_7_length_161188_cov_341.758775_77512_75989

10. alpha-D-Hexose 1-phosphate 1,6-phosphomutase, EC 5.4.2.2, 2.7.5.1
   alpha-D-Hexose 1-phosphate ⇌ alpha-D-Hexose 6-phosphate  (cytosol)
   Genes: NODE_7_length_161188_cov_341.758775_77512_75989

11. 1,4-alpha-glucan branching enzyme (glycogen -> bglycogen), EC 2.4.1.18
   branching glycogen → Glycogen  (cytosol)
   Genes: NODE_2_length_407529_cov_358.911617_34181_32376

12. D-Ribose 1,5-phosphomutase, EC 5.4.2.2, 2.7.5.1
   Ribose 1-phosphate ⇌ alpha-D-Ribose 5-phosphate  (cytosol)
   Genes: NODE_7_length_161188_cov_341.758775_77512_75989

13. alpha-D-Glucose 6-phosphate ketol-isomerase, EC 5.3.1.9
   6-O-phosphonato-alpha-D-glucopyranose ⇌ 6-O-phosphonato-beta-D-fructofuranose  (cytosol)
   Genes: NODE_1_length_542186_cov_348.989008_220667_221995

14. rxn90051_c0, EC 2.4.1.21
   H2O + 4 ATP + 4 Glucose-1-phosphate → 4 ADP + 4 PPi + glycogen(n-1)  (cytosol)
   Genes: NODE_2_length_407529_cov_358.911617_29650_28232